Xenobiotics metabolism in Helicobacter pylori Hp P 25d
Subsystem of AGORA2 Helicobacter pylori Hp P 25d, a genome-scale metabolic model of Helicobacter pylori Hp P 25d, version 2.01. It holds 22 reactions and 11 genes.
Reactions are grouped by the subsystem they have in other AGORA2 strains.

- Aldophosphamide + proton + Nicotinamide adenine dinucleotide - reduced <=> Alcophosphamide + Nicotinamide adenine dinucleotide in the cytoplasm. alcophosphamide:NAD+ oxidoreductase, encoded by AYS40_RS03790 or AYS40_RS00700.
- Water + Nicotinamide adenine dinucleotide + o-Formylbenzoic acid <=> 2 proton + Nicotinamide adenine dinucleotide - reduced + Phthalate in the cytoplasm. 2-carboxybenzaldehyde dehydrogenase, encoded by WP_000860904.1 or AYS40_RS03115.
- proton + 2,3,5-Trichloro-cis,cis-muconate <=> Hydrochloric Acid + 2,5-Dichloro-carboxymethylenebut-2-en-4-olide in the cytoplasm. 2-chloro-2,5-dihydro-5-oxofuran-2-acetate lyase, encoded by WP_001902295.1.
- 3-Chloro-cis,cis-muconate + proton <=> Hydrochloric Acid + 4-Carboxymethylenebut-2-en-4-olide in the cytoplasm. 3-Chloro-cis,cis-muconate cycloisomerisation, encoded by WP_001902295.1.
- Hydrochloric Acid + trans-2-Chlorodienelactone <=> 2,5-Dichloro-cis,cis-muconate + proton in the cytoplasm. 2,5-Dichloro-cis,cis-muconate synthase, encoded by WP_001902295.1.
- cis-3-Chloro-2-propene-1-ol + Nicotinamide adenine dinucleotide <=> cis-3-Chloroallyl aldehyde + proton + Nicotinamide adenine dinucleotide - reduced in the cytoplasm. cis-3-Chloro-2-propene-1-ol:NAD+ oxidoreductase, encoded by AYS40_RS03790 or AYS40_RS00700.
- 5-Deoxy-5-fluorocytidine + Water + proton <=> 5-Deoxy-5-fluorouridine + Ammonium in the cytoplasm. 5-deoxy-5-fluorocytidine aminohydrolase, encoded by AYS40_RS04665.
- formaldehyde + Mycothiol + Nicotinamide adenine dinucleotide <=> proton + Nicotinamide adenine dinucleotide - reduced + S-Formylmycothiol in the cytoplasm. formaldehyde:NAD+ oxidoreductase (mycothiol-formylating), encoded by WP_000860904.1 or AYS40_RS03115.
- 2-Fluoro-cis,cis-muconate + proton <=> 5-Fluoromuconolactone in the cytoplasm. 5-fluoromuconolactone lyase (decyclizing), encoded by WP_001902295.1.
- ATP + Guanidinoethyl methyl phosphate <=> ADP + proton + N-Phosphoguanidinoethyl methyl phosphate in the cytoplasm. ATP:guanidinoethyyl-methyl-phosphate phosphotransferase, encoded by AYS40_RS06965.
- Chloral Hydrate + proton + Nicotinamide adenine dinucleotide - reduced => Trichloroethanol + Water + Nicotinamide adenine dinucleotide in the cytoplasm. Trichloroethanol:NAD+ Oxidoreductase (EC 1.1.1.1), encoded by AYS40_RS03790 or AYS40_RS00700.
- 2-Hydroxy-4-hydroxymethyl-benzaldehyde + Water + Nicotinamide adenine dinucleotide <=> 4-Hydroxymethylsalicylate + 2 proton + Nicotinamide adenine dinucleotide - reduced in the cytoplasm. 4-Hydroxymethylsalicylaldehyde: NAD+ Oxidoreductase, encoded by WP_000860904.1 or AYS40_RS03115.
- 1-Hydroxy-2-naphthaldehyde + Water + Nicotinamide adenine dinucleotide <=> 1-Hydroxy-2-naphthoate + 2 proton + Nicotinamide adenine dinucleotide - reduced in the cytoplasm. 1-Hydroxy-2-naphthaldehyde: NAD+ Oxidoreductase, encoded by AYS40_RS03115 or WP_000860904.1.
- 4-Hydroxy-5-phenyltetrahydro-1,3-oxazin-2-one + Nicotinamide adenine dinucleotide <=> 5-Phenyl-1,3-oxazinane-2,4-dione + proton + Nicotinamide adenine dinucleotide - reduced in the cytoplasm. 4-hydroxy-5-phenyltetrahydro-1,3-oxazin-2-one:NAD+ oxidoreductase, encoded by AYS40_RS00700 or AYS40_RS03790.
- ATP + Deoxy-5-methylcytidylate <=> 5-Methyldeoxycytidine diphosphate + ADP in the cytoplasm. ATP:5-methyldeoxycytidine-5-phosphate phosphotransferase, encoded by WP_001148062.1.
- Water + 2-Hydroxy-3-methylbenzaldehyde + Nicotinamide adenine dinucleotide <=> 3-Methylsalicylate + 2 proton + Nicotinamide adenine dinucleotide - reduced in the cytoplasm. 3-Methylsalicylaldehyde: NAD+ Oxidoreductase, encoded by WP_000860904.1 or AYS40_RS03115.
- 1-Naphthaldehyde + Water + Nicotinamide adenine dinucleotide <=> alpha-Naphthoic acid + 2 proton + Nicotinamide adenine dinucleotide - reduced in the cytoplasm. 1-Naphthaldehyde: NAD+ Oxidoreductase, encoded by AYS40_RS03115 or WP_000860904.1.
- 2-Naphthaldehyde + Water + Nicotinamide adenine dinucleotide <=> beta-Naphthoic acid + 2 proton + Nicotinamide adenine dinucleotide - reduced in the cytoplasm. 2-Naphthaldehyde: NAD+ Oxidoreductase, encoded by WP_000860904.1 or AYS40_RS03115.
- 2-Phenyl-1,3-propanediol monocarbamate + Nicotinamide adenine dinucleotide <=> 3-Carbamoyl-2-phenylpropionaldehyde + proton + Nicotinamide adenine dinucleotide - reduced in the cytoplasm. 2-phenyl-1,3-propanediol monocarbamate:NAD+ oxidoreductase, encoded by AYS40_RS00700 or AYS40_RS03790.
- Nicotinamide adenine dinucleotide + trans-3-Chloro-2-propene-1-ol <=> proton + Nicotinamide adenine dinucleotide - reduced + trans-3-Chloroallyl aldehyde in the cytoplasm. trans-3-Chloro-2-propene-1-ol:NAD+ oxidoreductase, encoded by AYS40_RS03790 or AYS40_RS00700.
- 6-Thioinosine 5-monophosphate + Water + Nicotinamide adenine dinucleotide <=> 6-Thioxanthine 5-monophosphate + proton + Nicotinamide adenine dinucleotide - reduced in the cytoplasm. 6-thioinosine 5-monophosphate:NAD+ oxidoreductase, encoded by WP_001221693.1.
- ATP + Viomycin <=> ADP + proton + O-Phosphoviomycin in the cytoplasm. ATP:viomycin O-phosphotransferase, encoded by AYS40_RS05280 or WP_001279264.1.